EMBL GEMs Agrobacterium fabrum str C58: Alternate Carbon Metabolism
Organism: Agrobacterium fabrum str C58
104 reactions and 113 genes.
The model file names no subsystems; reactions are grouped by the subsystem or pathway that their identifiers have in BiGG, VMH, KEGG or MetaCyc, so a group may be only a fragment of its pathway.

1. 2-dehydro-D-gluconate reductase (NADH) (2DGLCNRx)
   H+ + Nicotinamide adenine dinucleotide - reduced + 2-Dehydro-D-gluconate → D-Gluconate + Nicotinamide adenine dinucleotide  (cytosol)
   Genes: NP_355974.1 or NP_356150.1

2. 5-dehydro-D-gluconate reductase (5DGLCNR), EC 1.1.1.69
   5-Dehydro-D-gluconate + H+ + Nicotinamide adenine dinucleotide phosphate - reduced ⇌ D-Gluconate + Nicotinamide adenine dinucleotide phosphate  (cytosol)
   Genes: NP_356560.2

3. Gluconokinase (GNK), EC 2.7.1.12
   ATP + D-Gluconate → 6-Phospho-D-gluconate + ADP + H+  (cytosol)
   Genes: NP_353229.1

4. 2-dehydro-D-gluconate reductase (NADPH) (2DGLCNRy), EC 1.1.1.215
   H+ + Nicotinamide adenine dinucleotide phosphate - reduced + 2-Dehydro-D-gluconate → D-Gluconate + Nicotinamide adenine dinucleotide phosphate  (cytosol)
   Genes: NP_355974.1 or NP_356150.1

5. Arabinose-5-phosphate isomerase (A5PISO), EC 5.3.1.13
   D-Ribulose 5-phosphate ⇌ D-Arabinose 5-phosphate  (cytosol)
   Genes: NP_354737.1 or NP_356848.1

6. Alpha-amylase (AAMYL)
   1,4-alpha-D-glucan → Maltohexaose  (cytosol)
   Genes: NP_356720.2

7. Maltodextrin glucosidase (maltohexaose) (MLTG4), EC 3.2.1.20
   H2O + Maltohexaose → D-Glucose + Maltopentaose  (cytosol)
   Genes: NP_355252.2 or NP_357320.1

8. Xylose isomerase (XYLI2), EC 5.3.1.5
   D-Glucose ⇌ D-Fructose  (cytosol)
   Genes: NP_356174.2

9. Hexokinase (D-fructose:ATP) (HEX7), EC 2.7.1.4
   ATP + D-Fructose → ADP + D-Fructose 6-phosphate + H+  (cytosol)
   Genes: NP_353431.2 or NP_357435.2

10. Sorbitol-6-phosphate dehydrogenase (SBTPD), EC 1.1.1.140
   Nicotinamide adenine dinucleotide + D-Sorbitol 6-phosphate ⇌ D-Fructose 6-phosphate + H+ + Nicotinamide adenine dinucleotide - reduced  (cytosol)
   Genes: NP_357124.2

11. Maltodextrin glucosidase (maltopentaose) (MLTG3), EC 3.2.1.74
   H2O + Maltopentaose → D-Glucose + Maltotetraose  (cytosol)
   Genes: NP_355252.2 or NP_357320.1

12. Maltodextrin glucosidase (maltotetraose) (MLTG2)
   H2O + Maltotetraose → D-Glucose + Maltotriose  (cytosol)
   Genes: NP_355252.2 or NP_357320.1

13. Maltodextrin glucosidase (maltotriose) (MLTG1), EC 3.2.1.20
   H2O + Maltotriose → D-Glucose + Maltose  (cytosol)
   Genes: NP_355252.2 or NP_357320.1

14. Maltose trehalose isomerase (MTI), EC 5.4.99.16
   Trehalose ⇌ Maltose  (cytosol)
   Genes: NP_396658.2

15. Maltooligosyltrehalose synthase (maltotetraose) (MOTS1)
   Maltotetraose → Maltosyltrehalose  (cytosol)

16. Maltooligosyltrehalose trehalohydrolase (maltosyltrehalose) (MOTH1)
   H2O + Maltosyltrehalose → Maltose + Trehalose  (cytosol)
   Genes: NP_396219.2

17. Maltooligosyltrehalose synthase (maltopentaose) (MOTS2)
   Maltopentaose → Maltotriosyltrehalose  (cytosol)

18. Maltooligosyltrehalose trehalohydrolase (maltotriosyltrehalose) (MOTH2)
   H2O + Maltotriosyltrehalose → Maltotriose + Trehalose  (cytosol)
   Genes: NP_396219.2

19. Maltooligosyltrehalose synthase (maltohexaose) (MOTS3)
   Maltohexaose → Maltotetraosyltrehalose  (cytosol)

20. Maltooligosyltrehalose trehalohydrolase (maltotetraosyltrehalose) (MOTH3)
   H2O + Maltotetraosyltrehalose → Maltotetraose + Trehalose  (cytosol)
   Genes: NP_396219.2

21. N-acetylmuramate 6-phosphate hydrolase (ACM6PH), EC 4.2.1.126
   N-acetylmuramate 6-phosphate + H2O → N-Acetyl-D-glucosamine 6-phosphate + D-Lactate  (cytosol)

22. N-acetylglucosamine-6-phosphate deacetylase (AGDC), EC 3.5.1.25
   N-Acetyl-D-glucosamine 6-phosphate + H2O → Acetate + D-Glucosamine 6-phosphate  (cytosol)
   Genes: NP_355545.1

23. Adenosine hydrolase (ADNUC), EC 3.2.2.8
   Adenosine + H2O → Adenine + D-Ribose  (cytosol)
   Genes: NP_354585.2 or NP_356230.1

24. Ribokinase (RBK), EC 2.7.1.15
   ATP + D-Ribose → ADP + H+ + Alpha-D-Ribose 5-phosphate  (cytosol)
   Genes: NP_353396.1 or NP_355455.1 or NP_357530.1

25. Phosphopentomutase (PPM), EC 5.4.2, 5.4.2.2, 5.4.2.7
   Alpha-D-Ribose 1-phosphate ⇌ Alpha-D-Ribose 5-phosphate  (cytosol)
   Genes: NP_353173.1 or NP_356570.2

26. Alcohol dehydrogenase (glycerol) (ALCD19), EC 1.1.1.72
   D-Glyceraldehyde + H+ + Nicotinamide adenine dinucleotide - reduced ⇌ Glycerol + Nicotinamide adenine dinucleotide  (cytosol)
   Genes: NP_354656.1 or NP_355100.2

27. Glycerol kinase (GLYK), EC 2.7.1.30
   ATP + Glycerol → ADP + Glycerol 3-phosphate + H+  (cytosol)
   Genes: NP_354880.1 or NP_356744.2

28. Glycerol-3-phosphate dehydrogenase (NADP) (G3PD2), EC 1.1.1.94
   Glycerol 3-phosphate + Nicotinamide adenine dinucleotide phosphate ⇌ Dihydroxyacetone phosphate + H+ + Nicotinamide adenine dinucleotide phosphate - reduced  (cytosol)
   Genes: NP_355587.1

29. Rhamnulose-1-phosphate aldolase (RMPA), EC 4.1.2.19
   L-Rhamnulose 1-phosphate ⇌ Dihydroxyacetone phosphate + L-Lactaldehyde  (cytosol)

30. Lactaldehyde dehydrogenase (LCADi), EC 1.2.1.22
   H2O + L-Lactaldehyde + Nicotinamide adenine dinucleotide → 2 H+ + L-Lactate + Nicotinamide adenine dinucleotide - reduced  (cytosol)
   Genes: NP_354656.1 or NP_355101.1 or NP_355181.2 or NP_355815.2 or NP_356682.2

31. Lacaldehyde reductase (S-propane-1,2-diol forming) (LCARS), EC 1.1.1.77
   H+ + L-Lactaldehyde + Nicotinamide adenine dinucleotide - reduced ⇌ (S)-Propane-1,2-diol + Nicotinamide adenine dinucleotide  (cytosol)
   Genes: NP_356418.1 or NP_396070.2

32. Alcohol dehydrogenase (butanol) (ALCD4), EC 1.1.1, 1.1.1.-
   Nicotinamide adenine dinucleotide + Butanol ⇌ Butanal + H+ + Nicotinamide adenine dinucleotide - reduced  (cytosol)
   Genes: NP_355100.2

33. Aldehyde dehydrogenase (butanal, NAD) (ALDD4)
   Butanal + H2O + Nicotinamide adenine dinucleotide → Butyrate (n-C4:0) + 2 H+ + Nicotinamide adenine dinucleotide - reduced  (cytosol)
   Genes: NP_355815.2

34. Aldehyde dehydrogenase (propanal, NADP) (ALDD3y)
   H2O + Nicotinamide adenine dinucleotide phosphate + Propanal → 2 H+ + Nicotinamide adenine dinucleotide phosphate - reduced + Propionate (n-C3:0)  (cytosol)
   Genes: NP_355181.2

35. Acetate-CoA ligase (ADP-forming) (ACCOAL), EC 6.2.1.13
   ATP + Coenzyme A + Propionate (n-C3:0) → ADP + Phosphate + Propanoyl-CoA  (cytosol)
   Genes: NP_355675.2

36. Pyruvate synthase (POR3b)
   2-Oxobutanoate + Coenzyme A + Ferredoxin (oxidized form 4:2) ⇌ CO2 + H+ + Propanoyl-CoA + Ferredoxin (reduced form 4:2)  (cytosol)

37. 4-methyl-2-oxopentaoate dehydrogenase (ferredoxin) (VOR1b)
   4-Methyl-2-oxopentanoate + Coenzyme A + Ferredoxin (oxidized form 4:2) ⇌ CO2 + H+ + Isovaleryl-CoA + Ferredoxin (reduced form 4:2)  (cytosol)

38. 3-methyl-2-oxopentanoate dehydrogenase (ferredoxin) (VOR3b)
   (S)-3-Methyl-2-oxopentanoate + Coenzyme A + Ferredoxin (oxidized form 4:2) ⇌ CO2 + H+ + 2-Methylbutanoyl-CoA + Ferredoxin (reduced form 4:2)  (cytosol)

39. Propanoyl-CoA: succinate CoA-transferase (PPCSCT), EC 2.8.3.1
   Propanoyl-CoA + Succinate → Propionate (n-C3:0) + Succinyl-CoA  (cytosol)
   Genes: NP_353426.2

40. Methylmalonyl-CoA mutase (MMM)
   Succinyl-CoA → (S)-Methylmalonyl-CoA  (cytosol)
   Genes: NP_357032.1

41. Methylmalonyl-CoA decarboxylase (MMCD), EC 4.1.1.9
   H+ + (S)-Methylmalonyl-CoA → CO2 + Propanoyl-CoA  (cytosol)

42. Methylmalonyl-CoA epimerase (MME), EC 5.1.99.1
   (R)-Methylmalonyl-CoA ⇌ (S)-Methylmalonyl-CoA  (cytosol)
   Genes: NP_357033.2

43. Methylmalonyl-CoA mutase (MMM2), EC 5.4.99.2
   Succinyl-CoA → (R)-Methylmalonyl-CoA  (cytosol)
   Genes: NP_357032.1

44. Altronate hydrolase (ALTRH), EC 4.2.1.7
   D-Altronate → 2-Dehydro-3-deoxy-D-gluconate + H2O  (cytosol)
   Genes: NP_355749.2 or NP_356805.1

45. 2-dehydro-3-deoxygluconokinase (DDGLK), EC 2.7.1.45
   2-Dehydro-3-deoxy-D-gluconate + ATP → 2-Dehydro-3-deoxy-D-gluconate 6-phosphate + ADP + H+  (cytosol)
   Genes: NP_355253.2

46. L-fucose isomerase (ARABDI), EC 5.3.1.3
   D Arabinose ⇌ D-Ribulose  (cytosol)
   Genes: NP_353377.2

47. 3,5-cyclic-nucleotide phosphodiesterase (CDGUNPD)
   H2O + Cyclic diguanosine monophosphate → H+ + 5-Phosphoguanylyl(3->5)guanosine  (cytosol)
   Genes: NP_353150.2 or NP_355248.1 or NP_355370.1 or NP_355973.2 or NP_356033.2 or NP_357309.1 or NP_396298.1

48. Cytidine hydrolase (CYTDH), EC 3.2.2.8
   Cytidine + H2O → Cytosine + D-Ribose  (cytosol)
   Genes: NP_354585.2 or NP_356230.1

49. 2,4-dihydroxyhept-2-ene-1,7-dioic acid aldolase (DHEDAA), EC 4.1.2.52
   2,4-Dihydroxyhept-2-enedioate → Pyruvate + Succinic semialdehyde  (cytosol)
   Genes: NP_354039.1

50. 2-dehydro-3-deoxy-6-phosphogalactonate aldolase (DDPGALA), EC 4.1.2.55
   2-Dehydro-3-deoxy-D-galactonate 6-phosphate ⇌ Glyceraldehyde 3-phosphate + Pyruvate  (cytosol)
   Genes: NP_353728.1

51. Deoxyribokinase (DRBK), EC 2.7.1.15
   ATP + Deoxyribose → 2-Deoxy-D-ribose 5-phosphate + ADP + H+  (cytosol)
   Genes: NP_355455.1 or NP_355817.1 or NP_357530.1

52. Deoxyribose-phosphate aldolase (DRPA), EC 4.1.2.4
   2-Deoxy-D-ribose 5-phosphate → Acetaldehyde + Glyceraldehyde 3-phosphate  (cytosol)
   Genes: NP_353168.2

53. Aldehyde dehydrogenase (acetaldehyde, NAD) (ALDD2x), EC 1.2.1.5
   Acetaldehyde + H2O + Nicotinamide adenine dinucleotide → Acetate + 2 H+ + Nicotinamide adenine dinucleotide - reduced  (cytosol)
   Genes: NP_355181.2 or NP_355815.2 or NP_356413.2 or NP_356496.2 or NP_356682.2 or NP_357346.2

54. Aldehyde dehydrogenase (acetaldehyde, NADP) (ALDD2y), EC 1.2.1.5
   Acetaldehyde + H2O + Nicotinamide adenine dinucleotide phosphate → Acetate + 2 H+ + Nicotinamide adenine dinucleotide phosphate - reduced  (cytosol)
   Genes: NP_355181.2 or NP_357204.2

55. Phosphopentomutase 2 (deoxyribose) (PPM2), EC 5.4.2.7
   2-Deoxy-D-ribose 1-phosphate ⇌ 2-Deoxy-D-ribose 5-phosphate  (cytosol)
   Genes: NP_353173.1

56. D(-)-tartrate dehydratase (DTARTD), EC 4.2.1.81
   D-tartrate → H2O + Oxaloacetate  (cytosol)
   Genes: NP_357260.1

57. Beta-fructofuranosidase (FFSD), EC 3.2.1.26
   H2O + Sucrose 6-phosphate → D-Fructose + D-Glucose 6-phosphate  (cytosol)
   Genes: NP_353964.1

58. Phosphoglucomutase (PGMT), EC 5.4.2.5
   D-Glucose 1-phosphate ⇌ D-Glucose 6-phosphate  (cytosol)
   Genes: NP_353813.1 or NP_356203.1 or NP_357140.1

59. Formyl-CoA Transferase (FORCT), EC 2.8.3.16
   Formyl-CoA + Oxalate ⇌ Formate + Oxalyl-CoA  (cytosol)
   Genes: NP_355089.2

60. Glycerol-2-phosphate phosphatase (G2PP), EC 3.1.3.19
   Glycerol 2-phosphate + H2O → Glycerol + Phosphate  (cytosol)
   Genes: NP_356873.1 or NP_396516.1

61. Galactarate dehydratase (GALCTD), EC 4.2.1.42
   D-Galactarate → 5-Dehydro-4-deoxy-D-glucarate + H2O  (cytosol)
   Genes: NP_355749.2 or NP_356805.1

62. 5-dehydro-4-deoxyglucarate aldolase (GLCRAL), EC 4.1.2.20
   5-Dehydro-4-deoxy-D-glucarate → 2-Hydroxy-3-oxopropanoate + Pyruvate  (cytosol)

63. Hydroxypyruvate isomerase (HPYRI), EC 5.3.1.22
   Hydroxypyruvate ⇌ 2-Hydroxy-3-oxopropanoate  (cytosol)
   Genes: NP_355917.2

64. Tartronate semialdehyde reductase (TRSARr), EC 1.1.1.60
   2-Hydroxy-3-oxopropanoate + H+ + Nicotinamide adenine dinucleotide - reduced ⇌ (R)-Glycerate + Nicotinamide adenine dinucleotide  (cytosol)
   Genes: NP_355667.1 or NP_356561.2

65. L-galactonate oxidoreductase (GALCTLO), EC 1.1.1.
   L-Galactonate + Nicotinamide adenine dinucleotide → H+ + Nicotinamide adenine dinucleotide - reduced + D-Tagaturonate  (cytosol)
   Genes: NP_355742.1

66. Tagaturonate reductase (TAGURr), EC 1.1.1.58
   D-Altronate + Nicotinamide adenine dinucleotide ⇌ H+ + Nicotinamide adenine dinucleotide - reduced + D-Tagaturonate  (cytosol)
   Genes: NP_355741.1

67. Galactonate dehydratase (GALCTND), EC 4.2.1.6
   D-Galactonate → 2-Dehydro-3-deoxy-D-galactonate + H2O  (cytosol)
   Genes: NP_353728.1 or NP_356458.1

68. 2-dehydro-3-deoxygalactonokinase (DDGALK), EC 2.7.1.58
   2-Dehydro-3-deoxy-D-galactonate + ATP → 2-Dehydro-3-deoxy-D-galactonate 6-phosphate + ADP + H+  (cytosol)
   Genes: NP_353729.2 or NP_396390.2

69. A-galactosidase (melibiose) (GALS3), EC 3.2.1.22
   H2O + Melibiose → D-Galactose + D-Glucose  (cytosol)
   Genes: NP_355997.2 or NP_356002.2 or NP_357320.1

70. Galactokinase (GALKr), EC 2.7.1.6
   ATP + D-Galactose ⇌ ADP + Alpha-D-Galactose 1-phosphate + H+  (cytosol)

71. Glucarate dehydratase (GLCRD), EC 4.2.1.40
   D-Glucarate → 5-Dehydro-4-deoxy-D-glucarate + H2O  (cytosol)
   Genes: NP_357568.2

72. Glucuronate isomerase (D-glucuronate) (GUI1), EC 5.3.1.12
   D-Glucuronate ⇌ D-Fructuronate  (cytosol)

73. Mannonate oxidoreductase (MANAO), EC 1.1.1.57
   D-Mannonate + Nicotinamide adenine dinucleotide ⇌ D-Fructuronate + H+ + Nicotinamide adenine dinucleotide - reduced  (cytosol)
   Genes: NP_357082.1

74. Hydroxypyruvate reductase (NADH) (HPYRRx), EC 1.1.1.81
   H+ + Hydroxypyruvate + Nicotinamide adenine dinucleotide - reduced → (R)-Glycerate + Nicotinamide adenine dinucleotide  (cytosol)
   Genes: NP_353111.1 or NP_355974.1 or NP_356150.1 or NP_356764.1 or NP_356914.1 or NP_357206.2 or NP_396152.1 or NP_396261.2 or NP_396266.2

75. Hydroxypyruvate reductase (NADPH) (HPYRRy), EC 1.1.1.81
   H+ + Hydroxypyruvate + Nicotinamide adenine dinucleotide phosphate - reduced → (R)-Glycerate + Nicotinamide adenine dinucleotide phosphate  (cytosol)
   Genes: NP_355974.1 or NP_356150.1 or NP_357206.2 or NP_396152.1

76. L-idonate 5-dehydrogenase (IDOND), EC 1.1.1.366
   5-Dehydro-D-gluconate + H+ + Nicotinamide adenine dinucleotide - reduced ⇌ L-Idonate + Nicotinamide adenine dinucleotide  (cytosol)
   Genes: NP_354415.2

77. L-indonate 5-dehydrogenase (NADP) (IDOND2), EC 1.1.1.264
   5-Dehydro-D-gluconate + H+ + Nicotinamide adenine dinucleotide phosphate - reduced → L-Idonate + Nicotinamide adenine dinucleotide phosphate  (cytosol)
   Genes: NP_354415.2

78. Ketoinositol reductase (INOSR)
   Myo-Inositol + Nicotinamide adenine dinucleotide phosphate ⇌ H+ + Nicotinamide adenine dinucleotide phosphate - reduced + 2-Inosose  (cytosol)
   Genes: NP_356629.1 or NP_357479.1

79. B-galactosidase (LACZpp), EC 3.2.1.23
   H2O + Lactose → D-Galactose + D-Glucose  (periplasm)

80. Malate decarboxylating oxidoreductase (decarboxylating) (MALDDH), EC 1.1.1.83
   D-Malate + Nicotinamide adenine dinucleotide → CO2 + Nicotinamide adenine dinucleotide - reduced + Pyruvate  (cytosol)
   Genes: NP_357203.2

81. 2-methylcitrate dehydratase (MCITD), EC 4.2.1.79
   2-Methylcitrate → Cis-2-Methylaconitate + H2O  (cytosol)

82. 2-methylisocitrate dehydratase (MICITDr), EC 4.2.1.99
   Cis-2-Methylaconitate + H2O ⇌ Methylisocitrate  (cytosol)
   Genes: NP_355621.1 or NP_355930.2

83. Maltodextrin glucosidase (maltoheptaose) (MLTG5), EC 3.2.1.20
   H2O + Maltoheptaose → D-Glucose + Maltohexaose  (cytosol)
   Genes: NP_355252.2 or NP_357320.1

84. D-mannonate hydrolyase (MNNH), EC 4.2.1.8
   D-Mannonate → 2-Dehydro-3-deoxy-D-gluconate + H2O  (cytosol)
   Genes: NP_356037.1 or NP_357348.1

85. Maltooligosyltrehalose synthase (maltoheptaose) (MOTS4)
   Maltoheptaose → Maltopentaosyltrehalose  (cytosol)

86. Maltooligosyltrehalose trehalohydrolase (maltopentaosyltrehalose) (MOTH4)
   H2O + Maltopentaosyltrehalose → Maltopentaose + Trehalose  (cytosol)
   Genes: NP_396219.2

87. Phosphoglycolate phosphatase (PGLYCP), EC 3.1.3.18
   2-Phosphoglycolate + H2O → Glycolate + Phosphate  (cytosol)
   Genes: NP_353721.1 or NP_353787.1 or NP_354608.2

88. Glycolate oxidase (GLYCTO2)
   Glycolate + Ubiquinone-8 → Glyoxylate + Ubiquinol-8  (cytosol)
   Genes: NP_353688.2 and NP_353689.2 and NP_353690.1

89. Glycolate oxidase (GLYCTO3)
   Glycolate + Menaquinone 8 → Glyoxylate + Menaquinol 8  (cytosol)
   Genes: NP_353688.2 and NP_353689.2 and NP_353690.1

90. Glycolate oxidase (GLYCTO4)
   2-Demethylmenaquinone 8 + Glycolate → 2-Demethylmenaquinol 8 + Glyoxylate  (cytosol)
   Genes: NP_353688.2 and NP_353689.2 and NP_353690.1

91. Phosphomannomutase (PMANM), EC 5.4.2.8
   D-Mannose 1-phosphate ⇌ D-Mannose 6-phosphate  (cytosol)
   Genes: NP_355331.2

92. Mannose 6-phosphate phosphatase (MN6PP)
   H2O + D-Mannose 6-phosphate → D-Mannose + Phosphate  (cytosol)
   Genes: NP_353708.1

93. L-rhamnose isomerase (RMI), EC 5.3.1.14
   L-Rhamnose ⇌ L-Rhamnulose  (cytosol)
   Genes: NP_357125.2

94. Rhamnulokinase (RMK), EC 2.7.1.5
   ATP + L-Rhamnulose → ADP + H+ + L-Rhamnulose 1-phosphate  (cytosol)

95. Sucrose hydrolyzing enzyme (SUCR), EC 3.2.1.48
   H2O + Sucrose → D-Fructose + D-Glucose  (cytosol)
   Genes: NP_353964.1 or NP_355252.2

96. Trehalose-6-phosphate hydrolase (TRE6PH), EC 3.2.1.93
   H2O + Alpha,alpha'-Trehalose 6-phosphate → D-Glucose 6-phosphate + D-Glucose  (cytosol)
   Genes: NP_353620.2 or NP_355252.2

97. UDPglucose 4-epimerase (UDPG4E), EC 5.1.3.2
   UDPglucose ⇌ UDPgalactose  (cytosol)
   Genes: NP_353560.1 or NP_355668.1 or NP_355862.2 or NP_356050.1 or NP_356484.2 or NP_357292.2 or NP_396397.1

98. Uridine hydrolase (URIH), EC 3.2.2.3
   H2O + Uridine → D-Ribose + Uracil  (cytosol)
   Genes: NP_354585.2 or NP_356230.1

99. Xylose isomerase (XYLI1), EC 5.3.1.5
   D-Xylose ⇌ D-Xylulose  (cytosol)
   Genes: NP_356174.2

100. Xylulokinase (XYLK), EC 2.7.1.17
   ATP + D-Xylulose → ADP + H+ + D-Xylulose 5-phosphate  (cytosol)
   Genes: NP_356175.2

101. Gamma-glutamyl-gamma aminobutyric acid dehydrogenase (GGGABADr), EC 1.2.1.-
   Gamma-glutamyl-gamma-butyraldehyde + H2O + Nicotinamide adenine dinucleotide phosphate ⇌ Gamma-glutamyl-gamma aminobutyric acid + 2 H+ + Nicotinamide adenine dinucleotide phosphate - reduced  (cytosol)
   Genes: NP_356682.2

102. Gamma-glutamyl-gamma-aminobutyric acid hydrolase (GGGABAH), EC 3.5.1.94
   Gamma-glutamyl-gamma aminobutyric acid + H2O → 4-Aminobutanoate + L-Glutamate  (cytosol)
   Genes: NP_357235.1

103. Gamma glutamyl putrescine synthase (GGPTRCS), EC 6.3.1.11
   ATP + L-Glutamate + Putrescine → ADP + Gamma-glutamyl-putrescine + H+ + Phosphate  (cytosol)
   Genes: NP_353227.1

104. Gamma glutamyl putrescine oxidase (GGPTRCO)
   Gamma-glutamyl-putrescine + H2O + O2 → Gamma-glutamyl-gamma-butyraldehyde + Hydrogen peroxide + Ammonium  (cytosol)
   Genes: NP_353228.1

Genes: NP_355974.1, NP_356150.1, NP_356560.2, NP_354737.1, NP_356848.1, NP_356720.2, NP_355675.2, NP_354585.2, NP_356230.1, NP_355545.1, NP_354656.1, NP_355100.2, NP_355181.2, NP_355815.2, NP_356413.2, NP_356496.2, NP_356682.2, NP_357346.2, NP_357204.2, NP_355749.2, NP_356805.1, NP_353377.2, NP_353150.2, NP_355248.1, NP_355370.1, NP_355973.2, NP_356033.2, NP_357309.1, NP_396298.1, NP_353729.2, NP_396390.2, NP_355253.2, NP_353728.1, NP_354039.1, NP_355455.1, NP_355817.1, NP_357530.1, NP_353168.2, NP_357260.1, NP_353964.1, NP_355089.2, NP_356873.1, NP_396516.1, NP_355587.1, NP_355742.1, NP_356458.1, NP_355997.2, NP_356002.2, NP_357320.1, NP_357235.1, NP_353228.1, NP_353227.1, NP_357568.2, NP_353688.2, NP_353689.2, NP_353690.1, NP_354880.1, NP_356744.2, NP_353229.1, NP_353431.2, NP_357435.2, NP_355917.2, NP_353111.1, NP_356764.1, NP_356914.1, NP_357206.2, NP_396152.1, NP_396261.2, NP_396266.2, NP_354415.2, NP_356629.1, NP_357479.1, NP_355101.1, NP_356418.1, NP_396070.2, NP_357203.2, NP_357082.1, NP_355621.1, NP_355930.2, NP_355252.2, NP_357033.2, NP_357032.1, NP_353708.1, NP_356037.1, NP_357348.1, NP_396219.2, NP_396658.2, NP_353721.1, NP_353787.1, NP_354608.2, NP_353813.1, NP_356203.1, NP_357140.1, NP_355331.2, NP_353426.2, NP_353173.1, NP_356570.2, NP_353396.1, NP_357125.2, NP_357124.2, NP_355741.1, NP_353620.2, NP_355667.1, NP_356561.2, NP_353560.1, NP_355668.1, NP_355862.2, NP_356050.1, NP_356484.2, NP_357292.2, NP_396397.1, NP_356174.2, NP_356175.2